Pathway: Exopolysaccharide biosynthesis - Acetobacter pasteurianus IFO 3283-01-42C
KEGG pathway apw00543
Organism: Acetobacter pasteurianus IFO 3283-01-42C (Prokaryotes > Bacteria > Alphaproteobacteria > Acetobacter)
Projected from a reference pathway through KEGG orthologs, so not all of it need apply to this organism.
Class: Metabolism > Glycan biosynthesis and metabolism

[Genes]
  APA42C_17720: serine O-acetyltransferase [K00640; EC 2.3.1.30]
